Lactobacillus plantarum strain ATCC 8014 (Tjmoutinho/Lactobacillus): Cysteine and methionine metabolism
Organism: Lactiplantibacillus plantarum
17 reactions and 18 genes.
The model file names no subsystems; reactions are grouped by the subsystem or pathway that their identifiers have in BiGG, VMH, KEGG or MetaCyc, so a group may be only a fragment of its pathway.

1. acetyl-CoA:L-serine O-acetyltransferase (rxn00423_c), EC 2.3.1.30
   Acetyl-CoA + L-Serine → CoA + O-Acetyl-L-serine  (cytosol)
   Genes: 1590_._619_._peg_._235

2. Methylthioadenosine methylthioribohydrolase (rxn01021_c), EC 3.2.2.16, 3.2.2.9
   H2O + 5-Methylthioadenosine ⇌ Adenine + 5-Methylthio-D-ribose  (cytosol)
   Genes: 1590_._619_._peg_._1926 and 1590_._619_._peg_._1926

3. S-Adenosyl-L-homocysteine homocysteinylribohydrolase (rxn00143_c), EC 3.2.2.9
   H2O + S-Adenosyl-homocysteine ⇌ Adenine + S-Ribosylhomocysteine  (cytosol)
   Genes: 1590_._619_._peg_._1926 and 1590_._619_._peg_._1926

4. L-Cysteine hydrogen-sulfide-lyase (deaminating; pyruvate-forming) (rxn00566_c), EC 4.1.99.1, 4.4.1.1, 4.4.1.28
   H2O + L-Cysteine → NH3 + Pyruvate + H+ + H2S  (cytosol)
   Genes: 1590_._619_._peg_._236

5. O4-succinyl-L-homoserine:hydrogen sulfide S-(3-amino-3-carboxypropyl)transferase (rxn05957_c), EC 2.5.1.-, 2.5.1.48
   H2S + O-Succinyl-L-homoserine → Succinate + Homocysteine  (cytosol)
   Genes: 1590_._619_._peg_._2162

6. S-Adenosyl-L-methionine:L-homocysteine S-methyltransferase (rxn00452_c), EC 2.1.1.10
   S-Adenosyl-L-methionine + Homocysteine → S-Adenosyl-homocysteine + L-Methionine + H+  (cytosol)
   Genes: 1590_._619_._peg_._1164

7. S-Adenosyl-L-homocysteine hydrolase (rxn00141_c), EC 3.3.1.1
   H2O + S-Adenosyl-homocysteine ⇌ Homocysteine + Adenosine  (cytosol)
   Genes: 1590_._619_._peg_._1467

8. 5-Methyltetrahydropteroyltri-L-glutamate:L-homocysteine S-methyltransferase (rxn03052_c), EC 2.1.1.14
   Homocysteine + 5-Methyltetrahydropteroyltri-L-glutamate ⇌ L-Methionine + Tetrahydropteroyltri-L-glutamate  (cytosol)
   Genes: 1590_._619_._peg_._1221 or 1590_._619_._peg_._1646

9. ATP:L-methionine S-adenosyltransferase (rxn00126_c), EC 2.5.1.6
   H2O + ATP + L-Methionine → Phosphate + PPi + S-Adenosyl-L-methionine + H+  (cytosol)
   Genes: 1590_._619_._peg_._1167

10. 2-keto-4-methylthiobutyrate transamination (rxn05108_c), EC 2.6.1.5, 2.6.1.57
   L-Glutamate + 4-methylthio 2-oxobutyrate ⇌ 2-Oxoglutarate + L-Methionine  (cytosol)
   Genes: 1590_._619_._peg_._316

11. O-acetyl-L-homoserine:hydrogen sulfide S-(3-amino-3-carboxypropyl)transferase (rxn00952_c), EC 2.5.1.49, 4.2.99.10
   H2S + O-Acetyl-L-homoserine → Acetate + Homocysteine  (cytosol)
   Genes: 1590_._619_._peg_._2162

12. O-Acetyl-L-homoserine succinate-lyase (adding cysteine) (rxn02302_c), EC 2.5.1.48
   L-Cysteine + O-Acetyl-L-homoserine ⇌ Acetate + H+ + Cystathionine  (cytosol)
   Genes: 1590_._619_._peg_._2243

13. Acetyl-CoA:L-homoserine O-acetyltransferase (rxn01303_c), EC 2.3.1.31
   Acetyl-CoA + L-Homoserine ⇌ CoA + O-Acetyl-L-homoserine  (cytosol)
   Genes: 1590_._619_._peg_._449

14. O-acetyl-L-homoserine acetate-lyase (L-homocysteine forming) (rxn06078_c)
   H2S2O3 + O-Acetyl-L-homoserine + trdrd → Acetate + H+ + Sulfite + Homocysteine + trdox  (cytosol)
   Genes: 1590_._619_._peg_._2162

15. 3-Mercaptolactate:NAD+ oxidoreductase (rxn02228_c), EC 1.1.1.27
   NAD + 3-Mercaptolactate ⇌ NADH + H+ + Mercaptopyruvate  (cytosol)
   Genes: 1590_._619_._peg_._1118 or 1590_._619_._peg_._2072 or 1590_._619_._peg_._325 or 1590_._619_._peg_._457 or 1590_._619_._peg_._961

16. Succinyl-CoA:L-homoserine O-succinyltransferase (rxn01304_c), EC 2.3.1.46
   Succinyl-CoA + L-Homoserine → CoA + O-Succinyl-L-homoserine  (cytosol)
   Genes: 1590_._619_._peg_._2163

17. O-Succinyl-L-homoserine succinate-lyase (deaminating; 2-oxobutanoate-forming) (rxn00740_c), EC 2.5.1.48, 4.3.1.-
   H2O + O-Succinyl-L-homoserine → NH3 + Succinate + H+ + 2-Oxobutyrate  (cytosol)
   Genes: 1590_._619_._peg_._2243